One subsystem of Model Exported from COBRA Toolbox (emilpaulitz/PCM), a genome-scale metabolic model of an organism or community that the file does not name: 5926 reactions and 125 genes (part 135 of 225).

3836. photosystem II, EC 1.10.3.9
   2 H2O, water [chloroplast] + 4 H+, proton [chloroplast] + 4 Photon [chloroplast] + 2 Plastoquinone-9 [chloroplast] + 0.00847227 prot_G00024 [chloroplast] + 0.00585607 prot_G00137 [chloroplast] + 0.00852701 prot_G00232 [chloroplast] + 0.0043989 prot_G00284 [chloroplast] + 0.00411388 prot_G00503 [chloroplast] + 0.00354605 prot_G00579 [chloroplast] + 0.0105973 prot_G00800 [chloroplast] + 0.00334461 prot_G00816 [chloroplast] + 0.00721216 prot_G01079 [chloroplast] + 0.0033811 prot_G01568 [chloroplast] + 0.0106965 prot_G01588 [chloroplast] + 0.0170967 prot_G01639 [chloroplast] + 0.0266649 prot_G01698 [chloroplast] + 0.0144323 prot_P56761 [chloroplast] + 0.00342562 prot_P56779 [chloroplast] + 0.00150243 prot_P56781 [chloroplast] + 0.0025454 prot_P56782 [chloroplast] + 0.00239724 prot_P56790 [chloroplast] + 0.00163125 prot_P60129 [chloroplast] + 0.00139477 prot_P61839 [chloroplast] + 0.00161446 prot_P62095 [chloroplast] + 0.00152104 prot_P62100 [chloroplast] + 0.00138054 prot_P62109 [chloroplast] + 0.00172321 prot_P62113 [chloroplast] -> O2, oxygen [chloroplast] + 4 H+, proton [thylakoidLumen] + 2 Plastoquinol-9 [chloroplast]
   Genes: ATTanz_1_CG10360 and ATTanz_1_CG10540 and ATTanz_1_CG10930 and ATTanz_1_CG10940 and ATTanz_1_1G15490 and ATTanz_1_1G42390 and ATTanz_1_1G59910 and ATTanz_1_1G70640 and ATTanz_1_2G14190 and ATTanz_1_2G29960 and ATTanz_1_3G30260 and ATTanz_1_3G46540 and ATTanz_1_4G28350 and AtCg00070 and AtCg00080 and AtCg00220 and AtCg00270 and AtCg00300 and AtCg00550 and AtCg00560 and AtCg00570 and AtCg00580 and AtCg00690 and AtCg00700
   KEGG R09503; MetaNetX MNXR112923

3837. photosystem II, EC 1.10.3.9
   2 H2O, water [chloroplast] + 4 H+, proton [chloroplast] + 4 Photon [chloroplast] + 2 Plastoquinone-9 [chloroplast] + 0.00847227 prot_G00024 [chloroplast] + 0.00585607 prot_G00137 [chloroplast] + 0.00852701 prot_G00232 [chloroplast] + 0.0043989 prot_G00284 [chloroplast] + 0.00411388 prot_G00503 [chloroplast] + 0.00354605 prot_G00579 [chloroplast] + 0.0105973 prot_G00800 [chloroplast] + 0.00334461 prot_G00816 [chloroplast] + 0.00721216 prot_G01079 [chloroplast] + 0.0033811 prot_G01568 [chloroplast] + 0.0118793 prot_G01589 [chloroplast] + 0.0170967 prot_G01601 [chloroplast] + 0.0266649 prot_G01619 [chloroplast] + 0.0144323 prot_P56761 [chloroplast] + 0.00342562 prot_P56779 [chloroplast] + 0.00150243 prot_P56781 [chloroplast] + 0.0025454 prot_P56782 [chloroplast] + 0.00239724 prot_P56790 [chloroplast] + 0.00163125 prot_P60129 [chloroplast] + 0.00139477 prot_P61839 [chloroplast] + 0.00161446 prot_P62095 [chloroplast] + 0.00152104 prot_P62100 [chloroplast] + 0.00138054 prot_P62109 [chloroplast] + 0.00172321 prot_P62113 [chloroplast] -> O2, oxygen [chloroplast] + 4 H+, proton [thylakoidLumen] + 2 Plastoquinol-9 [chloroplast]
   Genes: ATTanz_1_CG10300 and ATTanz_1_CG10500 and ATTanz_1_CG10940 and ATTanz_1_CG11030 and ATTanz_1_1G15490 and ATTanz_1_1G42390 and ATTanz_1_1G59910 and ATTanz_1_1G70640 and ATTanz_1_2G14190 and ATTanz_1_2G29960 and ATTanz_1_3G30260 and ATTanz_1_3G46540 and ATTanz_1_4G28350 and AtCg00070 and AtCg00080 and AtCg00220 and AtCg00270 and AtCg00300 and AtCg00550 and AtCg00560 and AtCg00570 and AtCg00580 and AtCg00690 and AtCg00700
   KEGG R09503; MetaNetX MNXR112923

3838. photosystem II, EC 1.10.3.9
   2 H2O, water [chloroplast] + 4 H+, proton [chloroplast] + 4 Photon [chloroplast] + 2 Plastoquinone-9 [chloroplast] + 0.00847227 prot_G00024 [chloroplast] + 0.00585607 prot_G00137 [chloroplast] + 0.00852701 prot_G00232 [chloroplast] + 0.0043989 prot_G00284 [chloroplast] + 0.00411388 prot_G00503 [chloroplast] + 0.00354605 prot_G00579 [chloroplast] + 0.0105973 prot_G00800 [chloroplast] + 0.00334461 prot_G00816 [chloroplast] + 0.00721216 prot_G01079 [chloroplast] + 0.0118793 prot_G01589 [chloroplast] + 0.0266649 prot_G01619 [chloroplast] + 0.0033811 prot_G01636 [chloroplast] + 0.0170967 prot_G01639 [chloroplast] + 0.0144323 prot_P56761 [chloroplast] + 0.00342562 prot_P56779 [chloroplast] + 0.00150243 prot_P56781 [chloroplast] + 0.0025454 prot_P56782 [chloroplast] + 0.00239724 prot_P56790 [chloroplast] + 0.00163125 prot_P60129 [chloroplast] + 0.00139477 prot_P61839 [chloroplast] + 0.00161446 prot_P62095 [chloroplast] + 0.00152104 prot_P62100 [chloroplast] + 0.00138054 prot_P62109 [chloroplast] + 0.00172321 prot_P62113 [chloroplast] -> O2, oxygen [chloroplast] + 4 H+, proton [thylakoidLumen] + 2 Plastoquinol-9 [chloroplast]
   Genes: ATTanz_1_CG10300 and ATTanz_1_CG10500 and ATTanz_1_CG10930 and ATTanz_1_CG11040 and ATTanz_1_1G15490 and ATTanz_1_1G42390 and ATTanz_1_1G59910 and ATTanz_1_1G70640 and ATTanz_1_2G14190 and ATTanz_1_2G29960 and ATTanz_1_3G30260 and ATTanz_1_3G46540 and ATTanz_1_4G28350 and AtCg00070 and AtCg00080 and AtCg00220 and AtCg00270 and AtCg00300 and AtCg00550 and AtCg00560 and AtCg00570 and AtCg00580 and AtCg00690 and AtCg00700
   KEGG R09503; MetaNetX MNXR112923

3839. photosystem II, EC 1.10.3.9
   2 H2O, water [chloroplast] + 4 H+, proton [chloroplast] + 4 Photon [chloroplast] + 2 Plastoquinone-9 [chloroplast] + 0.00847227 prot_G00024 [chloroplast] + 0.00585607 prot_G00137 [chloroplast] + 0.00852701 prot_G00232 [chloroplast] + 0.0043989 prot_G00284 [chloroplast] + 0.00411388 prot_G00503 [chloroplast] + 0.00354605 prot_G00579 [chloroplast] + 0.0105973 prot_G00800 [chloroplast] + 0.00334461 prot_G00816 [chloroplast] + 0.00721216 prot_G01079 [chloroplast] + 0.0162694 prot_G01576 [chloroplast] + 0.0033811 prot_G01664 [chloroplast] + 0.0266649 prot_G01696 [chloroplast] + 0.0118793 prot_G01706 [chloroplast] + 0.0144323 prot_P56761 [chloroplast] + 0.00342562 prot_P56779 [chloroplast] + 0.00150243 prot_P56781 [chloroplast] + 0.0025454 prot_P56782 [chloroplast] + 0.00239724 prot_P56790 [chloroplast] + 0.00163125 prot_P60129 [chloroplast] + 0.00139477 prot_P61839 [chloroplast] + 0.00161446 prot_P62095 [chloroplast] + 0.00152104 prot_P62100 [chloroplast] + 0.00138054 prot_P62109 [chloroplast] + 0.00172321 prot_P62113 [chloroplast] -> O2, oxygen [chloroplast] + 4 H+, proton [thylakoidLumen] + 2 Plastoquinol-9 [chloroplast]
   Genes: ATTanz_1_CG10190 and ATTanz_1_CG10590 and ATTanz_1_CG10730 and ATTanz_1_CG11260 and ATTanz_1_1G15490 and ATTanz_1_1G42390 and ATTanz_1_1G59910 and ATTanz_1_1G70640 and ATTanz_1_2G14190 and ATTanz_1_2G29960 and ATTanz_1_3G30260 and ATTanz_1_3G46540 and ATTanz_1_4G28350 and AtCg00070 and AtCg00080 and AtCg00220 and AtCg00270 and AtCg00300 and AtCg00550 and AtCg00560 and AtCg00570 and AtCg00580 and AtCg00690 and AtCg00700
   KEGG R09503; MetaNetX MNXR112923

3840. photosystem II, EC 1.10.3.9
   2 H2O, water [chloroplast] + 4 H+, proton [chloroplast] + 4 Photon [chloroplast] + 2 Plastoquinone-9 [chloroplast] + 0.00847227 prot_G00024 [chloroplast] + 0.00585607 prot_G00137 [chloroplast] + 0.00852701 prot_G00232 [chloroplast] + 0.0043989 prot_G00284 [chloroplast] + 0.00411388 prot_G00503 [chloroplast] + 0.00354605 prot_G00579 [chloroplast] + 0.0105973 prot_G00800 [chloroplast] + 0.00334461 prot_G00816 [chloroplast] + 0.00721216 prot_G01079 [chloroplast] + 0.0118793 prot_G01575 [chloroplast] + 0.0170967 prot_G01601 [chloroplast] + 0.0033811 prot_G01636 [chloroplast] + 0.0266649 prot_G01696 [chloroplast] + 0.0144323 prot_P56761 [chloroplast] + 0.00342562 prot_P56779 [chloroplast] + 0.00150243 prot_P56781 [chloroplast] + 0.0025454 prot_P56782 [chloroplast] + 0.00239724 prot_P56790 [chloroplast] + 0.00163125 prot_P60129 [chloroplast] + 0.00139477 prot_P61839 [chloroplast] + 0.00161446 prot_P62095 [chloroplast] + 0.00152104 prot_P62100 [chloroplast] + 0.00138054 prot_P62109 [chloroplast] + 0.00172321 prot_P62113 [chloroplast] -> O2, oxygen [chloroplast] + 4 H+, proton [thylakoidLumen] + 2 Plastoquinol-9 [chloroplast]
   Genes: ATTanz_1_CG10110 and ATTanz_1_CG10590 and ATTanz_1_CG11030 and ATTanz_1_CG11040 and ATTanz_1_1G15490 and ATTanz_1_1G42390 and ATTanz_1_1G59910 and ATTanz_1_1G70640 and ATTanz_1_2G14190 and ATTanz_1_2G29960 and ATTanz_1_3G30260 and ATTanz_1_3G46540 and ATTanz_1_4G28350 and AtCg00070 and AtCg00080 and AtCg00220 and AtCg00270 and AtCg00300 and AtCg00550 and AtCg00560 and AtCg00570 and AtCg00580 and AtCg00690 and AtCg00700
   KEGG R09503; MetaNetX MNXR112923

3841. photosystem II, EC 1.10.3.9
   2 H2O, water [chloroplast] + 4 H+, proton [chloroplast] + 4 Photon [chloroplast] + 2 Plastoquinone-9 [chloroplast] + 0.00847227 prot_G00024 [chloroplast] + 0.00585607 prot_G00137 [chloroplast] + 0.00852701 prot_G00232 [chloroplast] + 0.0043989 prot_G00284 [chloroplast] + 0.00411388 prot_G00503 [chloroplast] + 0.00354605 prot_G00579 [chloroplast] + 0.0105973 prot_G00800 [chloroplast] + 0.00334461 prot_G00816 [chloroplast] + 0.00721216 prot_G01079 [chloroplast] + 0.0033811 prot_G01636 [chloroplast] + 0.0266649 prot_G01698 [chloroplast] + 0.0170967 prot_G01717 [chloroplast] + 0.0118793 prot_G01726 [chloroplast] + 0.0144323 prot_P56761 [chloroplast] + 0.00342562 prot_P56779 [chloroplast] + 0.00150243 prot_P56781 [chloroplast] + 0.0025454 prot_P56782 [chloroplast] + 0.00239724 prot_P56790 [chloroplast] + 0.00163125 prot_P60129 [chloroplast] + 0.00139477 prot_P61839 [chloroplast] + 0.00161446 prot_P62095 [chloroplast] + 0.00152104 prot_P62100 [chloroplast] + 0.00138054 prot_P62109 [chloroplast] + 0.00172321 prot_P62113 [chloroplast] -> O2, oxygen [chloroplast] + 4 H+, proton [thylakoidLumen] + 2 Plastoquinol-9 [chloroplast]
   Genes: ATTanz_1_CG10040 and ATTanz_1_CG10540 and ATTanz_1_CG11040 and ATTanz_1_CG11150 and ATTanz_1_1G15490 and ATTanz_1_1G42390 and ATTanz_1_1G59910 and ATTanz_1_1G70640 and ATTanz_1_2G14190 and ATTanz_1_2G29960 and ATTanz_1_3G30260 and ATTanz_1_3G46540 and ATTanz_1_4G28350 and AtCg00070 and AtCg00080 and AtCg00220 and AtCg00270 and AtCg00300 and AtCg00550 and AtCg00560 and AtCg00570 and AtCg00580 and AtCg00690 and AtCg00700
   KEGG R09503; MetaNetX MNXR112923

3842. photosystem II, EC 1.10.3.9
   2 H2O, water [chloroplast] + 4 H+, proton [chloroplast] + 4 Photon [chloroplast] + 2 Plastoquinone-9 [chloroplast] + 0.00847227 prot_G00024 [chloroplast] + 0.00585607 prot_G00137 [chloroplast] + 0.00852701 prot_G00232 [chloroplast] + 0.0043989 prot_G00284 [chloroplast] + 0.00411388 prot_G00503 [chloroplast] + 0.00354605 prot_G00579 [chloroplast] + 0.0105973 prot_G00800 [chloroplast] + 0.00334461 prot_G00816 [chloroplast] + 0.00721216 prot_G01079 [chloroplast] + 0.0170967 prot_G01601 [chloroplast] + 0.0266649 prot_G01698 [chloroplast] + 0.0118793 prot_G01726 [chloroplast] + 0.0033811 prot_G01740 [chloroplast] + 0.0144323 prot_P56761 [chloroplast] + 0.00342562 prot_P56779 [chloroplast] + 0.00150243 prot_P56781 [chloroplast] + 0.0025454 prot_P56782 [chloroplast] + 0.00239724 prot_P56790 [chloroplast] + 0.00163125 prot_P60129 [chloroplast] + 0.00139477 prot_P61839 [chloroplast] + 0.00161446 prot_P62095 [chloroplast] + 0.00152104 prot_P62100 [chloroplast] + 0.00138054 prot_P62109 [chloroplast] + 0.00172321 prot_P62113 [chloroplast] -> O2, oxygen [chloroplast] + 4 H+, proton [thylakoidLumen] + 2 Plastoquinol-9 [chloroplast]
   Genes: ATTanz_1_CG10040 and ATTanz_1_CG10540 and ATTanz_1_CG11030 and ATTanz_1_CG11160 and ATTanz_1_1G15490 and ATTanz_1_1G42390 and ATTanz_1_1G59910 and ATTanz_1_1G70640 and ATTanz_1_2G14190 and ATTanz_1_2G29960 and ATTanz_1_3G30260 and ATTanz_1_3G46540 and ATTanz_1_4G28350 and AtCg00070 and AtCg00080 and AtCg00220 and AtCg00270 and AtCg00300 and AtCg00550 and AtCg00560 and AtCg00570 and AtCg00580 and AtCg00690 and AtCg00700
   KEGG R09503; MetaNetX MNXR112923

3843. photosystem II, EC 1.10.3.9
   2 H2O, water [chloroplast] + 4 H+, proton [chloroplast] + 4 Photon [chloroplast] + 2 Plastoquinone-9 [chloroplast] + 0.00847227 prot_G00024 [chloroplast] + 0.00585607 prot_G00137 [chloroplast] + 0.00852701 prot_G00232 [chloroplast] + 0.0043989 prot_G00284 [chloroplast] + 0.00411388 prot_G00503 [chloroplast] + 0.00354605 prot_G00579 [chloroplast] + 0.0105973 prot_G00800 [chloroplast] + 0.00334461 prot_G00816 [chloroplast] + 0.00721216 prot_G01079 [chloroplast] + 0.0033811 prot_G01568 [chloroplast] + 0.0170967 prot_G01673 [chloroplast] + 0.0266649 prot_G01698 [chloroplast] + 0.0118793 prot_G01726 [chloroplast] + 0.0144323 prot_P56761 [chloroplast] + 0.00342562 prot_P56779 [chloroplast] + 0.00150243 prot_P56781 [chloroplast] + 0.0025454 prot_P56782 [chloroplast] + 0.00239724 prot_P56790 [chloroplast] + 0.00163125 prot_P60129 [chloroplast] + 0.00139477 prot_P61839 [chloroplast] + 0.00161446 prot_P62095 [chloroplast] + 0.00152104 prot_P62100 [chloroplast] + 0.00138054 prot_P62109 [chloroplast] + 0.00172321 prot_P62113 [chloroplast] -> O2, oxygen [chloroplast] + 4 H+, proton [thylakoidLumen] + 2 Plastoquinol-9 [chloroplast]
   Genes: ATTanz_1_CG10040 and ATTanz_1_CG10540 and ATTanz_1_CG10940 and ATTanz_1_CG11250 and ATTanz_1_1G15490 and ATTanz_1_1G42390 and ATTanz_1_1G59910 and ATTanz_1_1G70640 and ATTanz_1_2G14190 and ATTanz_1_2G29960 and ATTanz_1_3G30260 and ATTanz_1_3G46540 and ATTanz_1_4G28350 and AtCg00070 and AtCg00080 and AtCg00220 and AtCg00270 and AtCg00300 and AtCg00550 and AtCg00560 and AtCg00570 and AtCg00580 and AtCg00690 and AtCg00700
   KEGG R09503; MetaNetX MNXR112923

3844. photosystem II, EC 1.10.3.9
   2 H2O, water [chloroplast] + 4 H+, proton [chloroplast] + 4 Photon [chloroplast] + 2 Plastoquinone-9 [chloroplast] + 0.00847227 prot_G00024 [chloroplast] + 0.00585607 prot_G00137 [chloroplast] + 0.00852701 prot_G00232 [chloroplast] + 0.0043989 prot_G00284 [chloroplast] + 0.00411388 prot_G00503 [chloroplast] + 0.00354605 prot_G00579 [chloroplast] + 0.0105973 prot_G00800 [chloroplast] + 0.00334461 prot_G00816 [chloroplast] + 0.00721216 prot_G01079 [chloroplast] + 0.0170967 prot_G01639 [chloroplast] + 0.0033811 prot_G01664 [chloroplast] + 0.0266649 prot_G01698 [chloroplast] + 0.0118793 prot_G01726 [chloroplast] + 0.0144323 prot_P56761 [chloroplast] + 0.00342562 prot_P56779 [chloroplast] + 0.00150243 prot_P56781 [chloroplast] + 0.0025454 prot_P56782 [chloroplast] + 0.00239724 prot_P56790 [chloroplast] + 0.00163125 prot_P60129 [chloroplast] + 0.00139477 prot_P61839 [chloroplast] + 0.00161446 prot_P62095 [chloroplast] + 0.00152104 prot_P62100 [chloroplast] + 0.00138054 prot_P62109 [chloroplast] + 0.00172321 prot_P62113 [chloroplast] -> O2, oxygen [chloroplast] + 4 H+, proton [thylakoidLumen] + 2 Plastoquinol-9 [chloroplast]
   Genes: ATTanz_1_CG10040 and ATTanz_1_CG10540 and ATTanz_1_CG10930 and ATTanz_1_CG11260 and ATTanz_1_1G15490 and ATTanz_1_1G42390 and ATTanz_1_1G59910 and ATTanz_1_1G70640 and ATTanz_1_2G14190 and ATTanz_1_2G29960 and ATTanz_1_3G30260 and ATTanz_1_3G46540 and ATTanz_1_4G28350 and AtCg00070 and AtCg00080 and AtCg00220 and AtCg00270 and AtCg00300 and AtCg00550 and AtCg00560 and AtCg00570 and AtCg00580 and AtCg00690 and AtCg00700
   KEGG R09503; MetaNetX MNXR112923

3845. photosystem II, EC 1.10.3.9
   2 H2O, water [chloroplast] + 4 H+, proton [chloroplast] + 4 Photon [chloroplast] + 2 Plastoquinone-9 [chloroplast] + 0.00847227 prot_G00024 [chloroplast] + 0.00585607 prot_G00137 [chloroplast] + 0.00852701 prot_G00232 [chloroplast] + 0.0043989 prot_G00284 [chloroplast] + 0.00411388 prot_G00503 [chloroplast] + 0.00354605 prot_G00579 [chloroplast] + 0.0105973 prot_G00800 [chloroplast] + 0.00334461 prot_G00816 [chloroplast] + 0.00721216 prot_G01079 [chloroplast] + 0.0162694 prot_G01576 [chloroplast] + 0.0266649 prot_G01698 [chloroplast] + 0.0033811 prot_G01722 [chloroplast] + 0.0118793 prot_G01726 [chloroplast] + 0.0144323 prot_P56761 [chloroplast] + 0.00342562 prot_P56779 [chloroplast] + 0.00150243 prot_P56781 [chloroplast] + 0.0025454 prot_P56782 [chloroplast] + 0.00239724 prot_P56790 [chloroplast] + 0.00163125 prot_P60129 [chloroplast] + 0.00139477 prot_P61839 [chloroplast] + 0.00161446 prot_P62095 [chloroplast] + 0.00152104 prot_P62100 [chloroplast] + 0.00138054 prot_P62109 [chloroplast] + 0.00172321 prot_P62113 [chloroplast] -> O2, oxygen [chloroplast] + 4 H+, proton [thylakoidLumen] + 2 Plastoquinol-9 [chloroplast]
   Genes: ATTanz_1_CG10040 and ATTanz_1_CG10540 and ATTanz_1_CG10730 and ATTanz_1_CG11460 and ATTanz_1_1G15490 and ATTanz_1_1G42390 and ATTanz_1_1G59910 and ATTanz_1_1G70640 and ATTanz_1_2G14190 and ATTanz_1_2G29960 and ATTanz_1_3G30260 and ATTanz_1_3G46540 and ATTanz_1_4G28350 and AtCg00070 and AtCg00080 and AtCg00220 and AtCg00270 and AtCg00300 and AtCg00550 and AtCg00560 and AtCg00570 and AtCg00580 and AtCg00690 and AtCg00700
   KEGG R09503; MetaNetX MNXR112923

3846. photosystem II, EC 1.10.3.9
   2 H2O, water [chloroplast] + 4 H+, proton [chloroplast] + 4 Photon [chloroplast] + 2 Plastoquinone-9 [chloroplast] + 0.00847227 prot_G00024 [chloroplast] + 0.00585607 prot_G00137 [chloroplast] + 0.00852701 prot_G00232 [chloroplast] + 0.0043989 prot_G00284 [chloroplast] + 0.00411388 prot_G00503 [chloroplast] + 0.00354605 prot_G00579 [chloroplast] + 0.00334461 prot_G00816 [chloroplast] + 0.00721216 prot_G01079 [chloroplast] + 0.0106338 prot_G01365 [chloroplast] + 0.0106965 prot_G01588 [chloroplast] + 0.0266649 prot_G01619 [chloroplast] + 0.0170967 prot_G01717 [chloroplast] + 0.0033811 prot_G01722 [chloroplast] + 0.0144323 prot_P56761 [chloroplast] + 0.00342562 prot_P56779 [chloroplast] + 0.00150243 prot_P56781 [chloroplast] + 0.0025454 prot_P56782 [chloroplast] + 0.00239724 prot_P56790 [chloroplast] + 0.00163125 prot_P60129 [chloroplast] + 0.00139477 prot_P61839 [chloroplast] + 0.00161446 prot_P62095 [chloroplast] + 0.00152104 prot_P62100 [chloroplast] + 0.00138054 prot_P62109 [chloroplast] + 0.00172321 prot_P62113 [chloroplast] -> O2, oxygen [chloroplast] + 4 H+, proton [thylakoidLumen] + 2 Plastoquinol-9 [chloroplast]
   Genes: ATTanz_1_CG10360 and ATTanz_1_CG10500 and ATTanz_1_CG11150 and ATTanz_1_CG11460 and ATTanz_1_1G15490 and ATTanz_1_1G42390 and ATTanz_1_1G59910 and ATTanz_1_1G70640 and ATTanz_1_2G14190 and ATTanz_1_2G29960 and ATTanz_1_3G30260 and ATTanz_1_4G28350 and ATTanz_1_5G66040 and AtCg00070 and AtCg00080 and AtCg00220 and AtCg00270 and AtCg00300 and AtCg00550 and AtCg00560 and AtCg00570 and AtCg00580 and AtCg00690 and AtCg00700
   KEGG R09503; MetaNetX MNXR112923

3847. photosystem II, EC 1.10.3.9
   2 H2O, water [chloroplast] + 4 H+, proton [chloroplast] + 4 Photon [chloroplast] + 2 Plastoquinone-9 [chloroplast] + 0.00847227 prot_G00024 [chloroplast] + 0.00585607 prot_G00137 [chloroplast] + 0.00852701 prot_G00232 [chloroplast] + 0.0043989 prot_G00284 [chloroplast] + 0.00411388 prot_G00503 [chloroplast] + 0.00354605 prot_G00579 [chloroplast] + 0.0105973 prot_G00800 [chloroplast] + 0.00334461 prot_G00816 [chloroplast] + 0.00721216 prot_G01079 [chloroplast] + 0.0162694 prot_G01576 [chloroplast] + 0.0033811 prot_G01684 [chloroplast] + 0.0118793 prot_G01726 [chloroplast] + 0.014829 prot_G01779 [chloroplast] + 0.0144323 prot_P56761 [chloroplast] + 0.00342562 prot_P56779 [chloroplast] + 0.00150243 prot_P56781 [chloroplast] + 0.0025454 prot_P56782 [chloroplast] + 0.00239724 prot_P56790 [chloroplast] + 0.00163125 prot_P60129 [chloroplast] + 0.00139477 prot_P61839 [chloroplast] + 0.00161446 prot_P62095 [chloroplast] + 0.00152104 prot_P62100 [chloroplast] + 0.00138054 prot_P62109 [chloroplast] + 0.00172321 prot_P62113 [chloroplast] -> O2, oxygen [chloroplast] + 4 H+, proton [thylakoidLumen] + 2 Plastoquinol-9 [chloroplast]
   Genes: ATTanz_1_CG10040 and ATTanz_1_CG10430 and ATTanz_1_CG10730 and ATTanz_1_CG11570 and ATTanz_1_1G15490 and ATTanz_1_1G42390 and ATTanz_1_1G59910 and ATTanz_1_1G70640 and ATTanz_1_2G14190 and ATTanz_1_2G29960 and ATTanz_1_3G30260 and ATTanz_1_3G46540 and ATTanz_1_4G28350 and AtCg00070 and AtCg00080 and AtCg00220 and AtCg00270 and AtCg00300 and AtCg00550 and AtCg00560 and AtCg00570 and AtCg00580 and AtCg00690 and AtCg00700
   KEGG R09503; MetaNetX MNXR112923

3848. photosystem II, EC 1.10.3.9
   2 H2O, water [chloroplast] + 4 H+, proton [chloroplast] + 4 Photon [chloroplast] + 2 Plastoquinone-9 [chloroplast] + 0.00847227 prot_G00024 [chloroplast] + 0.00585607 prot_G00137 [chloroplast] + 0.00852701 prot_G00232 [chloroplast] + 0.0043989 prot_G00284 [chloroplast] + 0.00411388 prot_G00503 [chloroplast] + 0.00354605 prot_G00579 [chloroplast] + 0.0105973 prot_G00800 [chloroplast] + 0.00334461 prot_G00816 [chloroplast] + 0.00721216 prot_G01079 [chloroplast] + 0.0033811 prot_G01568 [chloroplast] + 0.0106965 prot_G01588 [chloroplast] + 0.0170967 prot_G01601 [chloroplast] + 0.014829 prot_G01779 [chloroplast] + 0.0144323 prot_P56761 [chloroplast] + 0.00342562 prot_P56779 [chloroplast] + 0.00150243 prot_P56781 [chloroplast] + 0.0025454 prot_P56782 [chloroplast] + 0.00239724 prot_P56790 [chloroplast] + 0.00163125 prot_P60129 [chloroplast] + 0.00139477 prot_P61839 [chloroplast] + 0.00161446 prot_P62095 [chloroplast] + 0.00152104 prot_P62100 [chloroplast] + 0.00138054 prot_P62109 [chloroplast] + 0.00172321 prot_P62113 [chloroplast] -> O2, oxygen [chloroplast] + 4 H+, proton [thylakoidLumen] + 2 Plastoquinol-9 [chloroplast]
   Genes: ATTanz_1_CG10360 and ATTanz_1_CG10430 and ATTanz_1_CG10940 and ATTanz_1_CG11030 and ATTanz_1_1G15490 and ATTanz_1_1G42390 and ATTanz_1_1G59910 and ATTanz_1_1G70640 and ATTanz_1_2G14190 and ATTanz_1_2G29960 and ATTanz_1_3G30260 and ATTanz_1_3G46540 and ATTanz_1_4G28350 and AtCg00070 and AtCg00080 and AtCg00220 and AtCg00270 and AtCg00300 and AtCg00550 and AtCg00560 and AtCg00570 and AtCg00580 and AtCg00690 and AtCg00700
   KEGG R09503; MetaNetX MNXR112923

3849. photosystem II, EC 1.10.3.9
   2 H2O, water [chloroplast] + 4 H+, proton [chloroplast] + 4 Photon [chloroplast] + 2 Plastoquinone-9 [chloroplast] + 0.00847227 prot_G00024 [chloroplast] + 0.00585607 prot_G00137 [chloroplast] + 0.00852701 prot_G00232 [chloroplast] + 0.0043989 prot_G00284 [chloroplast] + 0.00411388 prot_G00503 [chloroplast] + 0.00354605 prot_G00579 [chloroplast] + 0.0105973 prot_G00800 [chloroplast] + 0.00334461 prot_G00816 [chloroplast] + 0.00721216 prot_G01079 [chloroplast] + 0.0106965 prot_G01588 [chloroplast] + 0.0033811 prot_G01636 [chloroplast] + 0.0170967 prot_G01639 [chloroplast] + 0.014829 prot_G01779 [chloroplast] + 0.0144323 prot_P56761 [chloroplast] + 0.00342562 prot_P56779 [chloroplast] + 0.00150243 prot_P56781 [chloroplast] + 0.0025454 prot_P56782 [chloroplast] + 0.00239724 prot_P56790 [chloroplast] + 0.00163125 prot_P60129 [chloroplast] + 0.00139477 prot_P61839 [chloroplast] + 0.00161446 prot_P62095 [chloroplast] + 0.00152104 prot_P62100 [chloroplast] + 0.00138054 prot_P62109 [chloroplast] + 0.00172321 prot_P62113 [chloroplast] -> O2, oxygen [chloroplast] + 4 H+, proton [thylakoidLumen] + 2 Plastoquinol-9 [chloroplast]
   Genes: ATTanz_1_CG10360 and ATTanz_1_CG10430 and ATTanz_1_CG10930 and ATTanz_1_CG11040 and ATTanz_1_1G15490 and ATTanz_1_1G42390 and ATTanz_1_1G59910 and ATTanz_1_1G70640 and ATTanz_1_2G14190 and ATTanz_1_2G29960 and ATTanz_1_3G30260 and ATTanz_1_3G46540 and ATTanz_1_4G28350 and AtCg00070 and AtCg00080 and AtCg00220 and AtCg00270 and AtCg00300 and AtCg00550 and AtCg00560 and AtCg00570 and AtCg00580 and AtCg00690 and AtCg00700
   KEGG R09503; MetaNetX MNXR112923

3850. photosystem II, EC 1.10.3.9
   2 H2O, water [chloroplast] + 4 H+, proton [chloroplast] + 4 Photon [chloroplast] + 2 Plastoquinone-9 [chloroplast] + 0.00847227 prot_G00024 [chloroplast] + 0.00585607 prot_G00137 [chloroplast] + 0.00852701 prot_G00232 [chloroplast] + 0.0043989 prot_G00284 [chloroplast] + 0.00411388 prot_G00503 [chloroplast] + 0.00354605 prot_G00579 [chloroplast] + 0.0105973 prot_G00800 [chloroplast] + 0.00334461 prot_G00816 [chloroplast] + 0.00721216 prot_G01079 [chloroplast] + 0.0033811 prot_G01568 [chloroplast] + 0.0118793 prot_G01589 [chloroplast] + 0.0170967 prot_G01639 [chloroplast] + 0.0266649 prot_G01696 [chloroplast] + 0.0144323 prot_P56761 [chloroplast] + 0.00342562 prot_P56779 [chloroplast] + 0.00150243 prot_P56781 [chloroplast] + 0.0025454 prot_P56782 [chloroplast] + 0.00239724 prot_P56790 [chloroplast] + 0.00163125 prot_P60129 [chloroplast] + 0.00139477 prot_P61839 [chloroplast] + 0.00161446 prot_P62095 [chloroplast] + 0.00152104 prot_P62100 [chloroplast] + 0.00138054 prot_P62109 [chloroplast] + 0.00172321 prot_P62113 [chloroplast] -> O2, oxygen [chloroplast] + 4 H+, proton [thylakoidLumen] + 2 Plastoquinol-9 [chloroplast]
   Genes: ATTanz_1_CG10300 and ATTanz_1_CG10590 and ATTanz_1_CG10930 and ATTanz_1_CG10940 and ATTanz_1_1G15490 and ATTanz_1_1G42390 and ATTanz_1_1G59910 and ATTanz_1_1G70640 and ATTanz_1_2G14190 and ATTanz_1_2G29960 and ATTanz_1_3G30260 and ATTanz_1_3G46540 and ATTanz_1_4G28350 and AtCg00070 and AtCg00080 and AtCg00220 and AtCg00270 and AtCg00300 and AtCg00550 and AtCg00560 and AtCg00570 and AtCg00580 and AtCg00690 and AtCg00700
   KEGG R09503; MetaNetX MNXR112923

3851. photosystem II, EC 1.10.3.9
   2 H2O, water [chloroplast] + 4 H+, proton [chloroplast] + 4 Photon [chloroplast] + 2 Plastoquinone-9 [chloroplast] + 0.00847227 prot_G00024 [chloroplast] + 0.00585607 prot_G00137 [chloroplast] + 0.00852701 prot_G00232 [chloroplast] + 0.0043989 prot_G00284 [chloroplast] + 0.00411388 prot_G00503 [chloroplast] + 0.00354605 prot_G00579 [chloroplast] + 0.0105973 prot_G00800 [chloroplast] + 0.00334461 prot_G00816 [chloroplast] + 0.00721216 prot_G01079 [chloroplast] + 0.0170967 prot_G01601 [chloroplast] + 0.0266649 prot_G01619 [chloroplast] + 0.0033811 prot_G01636 [chloroplast] + 0.0118793 prot_G01706 [chloroplast] + 0.0144323 prot_P56761 [chloroplast] + 0.00342562 prot_P56779 [chloroplast] + 0.00150243 prot_P56781 [chloroplast] + 0.0025454 prot_P56782 [chloroplast] + 0.00239724 prot_P56790 [chloroplast] + 0.00163125 prot_P60129 [chloroplast] + 0.00139477 prot_P61839 [chloroplast] + 0.00161446 prot_P62095 [chloroplast] + 0.00152104 prot_P62100 [chloroplast] + 0.00138054 prot_P62109 [chloroplast] + 0.00172321 prot_P62113 [chloroplast] -> O2, oxygen [chloroplast] + 4 H+, proton [thylakoidLumen] + 2 Plastoquinol-9 [chloroplast]
   Genes: ATTanz_1_CG10190 and ATTanz_1_CG10500 and ATTanz_1_CG11030 and ATTanz_1_CG11040 and ATTanz_1_1G15490 and ATTanz_1_1G42390 and ATTanz_1_1G59910 and ATTanz_1_1G70640 and ATTanz_1_2G14190 and ATTanz_1_2G29960 and ATTanz_1_3G30260 and ATTanz_1_3G46540 and ATTanz_1_4G28350 and AtCg00070 and AtCg00080 and AtCg00220 and AtCg00270 and AtCg00300 and AtCg00550 and AtCg00560 and AtCg00570 and AtCg00580 and AtCg00690 and AtCg00700
   KEGG R09503; MetaNetX MNXR112923

3852. photosystem II, EC 1.10.3.9
   2 H2O, water [chloroplast] + 4 H+, proton [chloroplast] + 4 Photon [chloroplast] + 2 Plastoquinone-9 [chloroplast] + 0.00847227 prot_G00024 [chloroplast] + 0.00585607 prot_G00137 [chloroplast] + 0.00852701 prot_G00232 [chloroplast] + 0.0043989 prot_G00284 [chloroplast] + 0.00411388 prot_G00503 [chloroplast] + 0.00354605 prot_G00579 [chloroplast] + 0.0105973 prot_G00800 [chloroplast] + 0.00334461 prot_G00816 [chloroplast] + 0.00721216 prot_G01079 [chloroplast] + 0.0033811 prot_G01636 [chloroplast] + 0.0170967 prot_G01673 [chloroplast] + 0.0118793 prot_G01726 [chloroplast] + 0.014829 prot_G01779 [chloroplast] + 0.0144323 prot_P56761 [chloroplast] + 0.00342562 prot_P56779 [chloroplast] + 0.00150243 prot_P56781 [chloroplast] + 0.0025454 prot_P56782 [chloroplast] + 0.00239724 prot_P56790 [chloroplast] + 0.00163125 prot_P60129 [chloroplast] + 0.00139477 prot_P61839 [chloroplast] + 0.00161446 prot_P62095 [chloroplast] + 0.00152104 prot_P62100 [chloroplast] + 0.00138054 prot_P62109 [chloroplast] + 0.00172321 prot_P62113 [chloroplast] -> O2, oxygen [chloroplast] + 4 H+, proton [thylakoidLumen] + 2 Plastoquinol-9 [chloroplast]
   Genes: ATTanz_1_CG10040 and ATTanz_1_CG10430 and ATTanz_1_CG11040 and ATTanz_1_CG11250 and ATTanz_1_1G15490 and ATTanz_1_1G42390 and ATTanz_1_1G59910 and ATTanz_1_1G70640 and ATTanz_1_2G14190 and ATTanz_1_2G29960 and ATTanz_1_3G30260 and ATTanz_1_3G46540 and ATTanz_1_4G28350 and AtCg00070 and AtCg00080 and AtCg00220 and AtCg00270 and AtCg00300 and AtCg00550 and AtCg00560 and AtCg00570 and AtCg00580 and AtCg00690 and AtCg00700
   KEGG R09503; MetaNetX MNXR112923

3853. photosystem II, EC 1.10.3.9
   2 H2O, water [chloroplast] + 4 H+, proton [chloroplast] + 4 Photon [chloroplast] + 2 Plastoquinone-9 [chloroplast] + 0.00847227 prot_G00024 [chloroplast] + 0.00585607 prot_G00137 [chloroplast] + 0.00852701 prot_G00232 [chloroplast] + 0.0043989 prot_G00284 [chloroplast] + 0.00411388 prot_G00503 [chloroplast] + 0.00354605 prot_G00579 [chloroplast] + 0.0105973 prot_G00800 [chloroplast] + 0.00334461 prot_G00816 [chloroplast] + 0.00721216 prot_G01079 [chloroplast] + 0.0170967 prot_G01601 [chloroplast] + 0.0033811 prot_G01664 [chloroplast] + 0.0118793 prot_G01726 [chloroplast] + 0.014829 prot_G01779 [chloroplast] + 0.0144323 prot_P56761 [chloroplast] + 0.00342562 prot_P56779 [chloroplast] + 0.00150243 prot_P56781 [chloroplast] + 0.0025454 prot_P56782 [chloroplast] + 0.00239724 prot_P56790 [chloroplast] + 0.00163125 prot_P60129 [chloroplast] + 0.00139477 prot_P61839 [chloroplast] + 0.00161446 prot_P62095 [chloroplast] + 0.00152104 prot_P62100 [chloroplast] + 0.00138054 prot_P62109 [chloroplast] + 0.00172321 prot_P62113 [chloroplast] -> O2, oxygen [chloroplast] + 4 H+, proton [thylakoidLumen] + 2 Plastoquinol-9 [chloroplast]
   Genes: ATTanz_1_CG10040 and ATTanz_1_CG10430 and ATTanz_1_CG11030 and ATTanz_1_CG11260 and ATTanz_1_1G15490 and ATTanz_1_1G42390 and ATTanz_1_1G59910 and ATTanz_1_1G70640 and ATTanz_1_2G14190 and ATTanz_1_2G29960 and ATTanz_1_3G30260 and ATTanz_1_3G46540 and ATTanz_1_4G28350 and AtCg00070 and AtCg00080 and AtCg00220 and AtCg00270 and AtCg00300 and AtCg00550 and AtCg00560 and AtCg00570 and AtCg00580 and AtCg00690 and AtCg00700
   KEGG R09503; MetaNetX MNXR112923

3854. photosystem II, EC 1.10.3.9
   2 H2O, water [chloroplast] + 4 H+, proton [chloroplast] + 4 Photon [chloroplast] + 2 Plastoquinone-9 [chloroplast] + 0.00847227 prot_G00024 [chloroplast] + 0.00585607 prot_G00137 [chloroplast] + 0.00852701 prot_G00232 [chloroplast] + 0.0043989 prot_G00284 [chloroplast] + 0.00411388 prot_G00503 [chloroplast] + 0.00354605 prot_G00579 [chloroplast] + 0.0105973 prot_G00800 [chloroplast] + 0.00334461 prot_G00816 [chloroplast] + 0.00721216 prot_G01079 [chloroplast] + 0.0033811 prot_G01568 [chloroplast] + 0.0118793 prot_G01726 [chloroplast] + 0.0167511 prot_G01767 [chloroplast] + 0.014829 prot_G01779 [chloroplast] + 0.0144323 prot_P56761 [chloroplast] + 0.00342562 prot_P56779 [chloroplast] + 0.00150243 prot_P56781 [chloroplast] + 0.0025454 prot_P56782 [chloroplast] + 0.00239724 prot_P56790 [chloroplast] + 0.00163125 prot_P60129 [chloroplast] + 0.00139477 prot_P61839 [chloroplast] + 0.00161446 prot_P62095 [chloroplast] + 0.00152104 prot_P62100 [chloroplast] + 0.00138054 prot_P62109 [chloroplast] + 0.00172321 prot_P62113 [chloroplast] -> O2, oxygen [chloroplast] + 4 H+, proton [thylakoidLumen] + 2 Plastoquinol-9 [chloroplast]
   Genes: ATTanz_1_CG10040 and ATTanz_1_CG10430 and ATTanz_1_CG10940 and ATTanz_1_CG11350 and ATTanz_1_1G15490 and ATTanz_1_1G42390 and ATTanz_1_1G59910 and ATTanz_1_1G70640 and ATTanz_1_2G14190 and ATTanz_1_2G29960 and ATTanz_1_3G30260 and ATTanz_1_3G46540 and ATTanz_1_4G28350 and AtCg00070 and AtCg00080 and AtCg00220 and AtCg00270 and AtCg00300 and AtCg00550 and AtCg00560 and AtCg00570 and AtCg00580 and AtCg00690 and AtCg00700
   KEGG R09503; MetaNetX MNXR112923

3855. photosystem II, EC 1.10.3.9
   2 H2O, water [chloroplast] + 4 H+, proton [chloroplast] + 4 Photon [chloroplast] + 2 Plastoquinone-9 [chloroplast] + 0.00847227 prot_G00024 [chloroplast] + 0.00585607 prot_G00137 [chloroplast] + 0.00852701 prot_G00232 [chloroplast] + 0.0043989 prot_G00284 [chloroplast] + 0.00411388 prot_G00503 [chloroplast] + 0.00354605 prot_G00579 [chloroplast] + 0.0105973 prot_G00800 [chloroplast] + 0.00334461 prot_G00816 [chloroplast] + 0.00721216 prot_G01079 [chloroplast] + 0.0170967 prot_G01639 [chloroplast] + 0.0118793 prot_G01726 [chloroplast] + 0.0033811 prot_G01765 [chloroplast] + 0.014829 prot_G01779 [chloroplast] + 0.0144323 prot_P56761 [chloroplast] + 0.00342562 prot_P56779 [chloroplast] + 0.00150243 prot_P56781 [chloroplast] + 0.0025454 prot_P56782 [chloroplast] + 0.00239724 prot_P56790 [chloroplast] + 0.00163125 prot_P60129 [chloroplast] + 0.00139477 prot_P61839 [chloroplast] + 0.00161446 prot_P62095 [chloroplast] + 0.00152104 prot_P62100 [chloroplast] + 0.00138054 prot_P62109 [chloroplast] + 0.00172321 prot_P62113 [chloroplast] -> O2, oxygen [chloroplast] + 4 H+, proton [thylakoidLumen] + 2 Plastoquinol-9 [chloroplast]
   Genes: ATTanz_1_CG10040 and ATTanz_1_CG10430 and ATTanz_1_CG10930 and ATTanz_1_CG11360 and ATTanz_1_1G15490 and ATTanz_1_1G42390 and ATTanz_1_1G59910 and ATTanz_1_1G70640 and ATTanz_1_2G14190 and ATTanz_1_2G29960 and ATTanz_1_3G30260 and ATTanz_1_3G46540 and ATTanz_1_4G28350 and AtCg00070 and AtCg00080 and AtCg00220 and AtCg00270 and AtCg00300 and AtCg00550 and AtCg00560 and AtCg00570 and AtCg00580 and AtCg00690 and AtCg00700
   KEGG R09503; MetaNetX MNXR112923

3856. photosystem II, EC 1.10.3.9
   2 H2O, water [chloroplast] + 4 H+, proton [chloroplast] + 4 Photon [chloroplast] + 2 Plastoquinone-9 [chloroplast] + 0.00847227 prot_G00024 [chloroplast] + 0.00585607 prot_G00137 [chloroplast] + 0.00852701 prot_G00232 [chloroplast] + 0.0043989 prot_G00284 [chloroplast] + 0.00411388 prot_G00503 [chloroplast] + 0.00354605 prot_G00579 [chloroplast] + 0.0105973 prot_G00800 [chloroplast] + 0.00334461 prot_G00816 [chloroplast] + 0.00721216 prot_G01079 [chloroplast] + 0.0162694 prot_G01576 [chloroplast] + 0.0106965 prot_G01588 [chloroplast] + 0.0266649 prot_G01619 [chloroplast] + 0.0033811 prot_G01740 [chloroplast] + 0.0144323 prot_P56761 [chloroplast] + 0.00342562 prot_P56779 [chloroplast] + 0.00150243 prot_P56781 [chloroplast] + 0.0025454 prot_P56782 [chloroplast] + 0.00239724 prot_P56790 [chloroplast] + 0.00163125 prot_P60129 [chloroplast] + 0.00139477 prot_P61839 [chloroplast] + 0.00161446 prot_P62095 [chloroplast] + 0.00152104 prot_P62100 [chloroplast] + 0.00138054 prot_P62109 [chloroplast] + 0.00172321 prot_P62113 [chloroplast] -> O2, oxygen [chloroplast] + 4 H+, proton [thylakoidLumen] + 2 Plastoquinol-9 [chloroplast]
   Genes: ATTanz_1_CG10360 and ATTanz_1_CG10500 and ATTanz_1_CG10730 and ATTanz_1_CG11160 and ATTanz_1_1G15490 and ATTanz_1_1G42390 and ATTanz_1_1G59910 and ATTanz_1_1G70640 and ATTanz_1_2G14190 and ATTanz_1_2G29960 and ATTanz_1_3G30260 and ATTanz_1_3G46540 and ATTanz_1_4G28350 and AtCg00070 and AtCg00080 and AtCg00220 and AtCg00270 and AtCg00300 and AtCg00550 and AtCg00560 and AtCg00570 and AtCg00580 and AtCg00690 and AtCg00700
   KEGG R09503; MetaNetX MNXR112923

3857. photosystem II, EC 1.10.3.9
   2 H2O, water [chloroplast] + 4 H+, proton [chloroplast] + 4 Photon [chloroplast] + 2 Plastoquinone-9 [chloroplast] + 0.00847227 prot_G00024 [chloroplast] + 0.00585607 prot_G00137 [chloroplast] + 0.00852701 prot_G00232 [chloroplast] + 0.0043989 prot_G00284 [chloroplast] + 0.00411388 prot_G00503 [chloroplast] + 0.00354605 prot_G00579 [chloroplast] + 0.00334461 prot_G00816 [chloroplast] + 0.00721216 prot_G01079 [chloroplast] + 0.0106338 prot_G01365 [chloroplast] + 0.0118793 prot_G01575 [chloroplast] + 0.0170967 prot_G01673 [chloroplast] + 0.0033811 prot_G01684 [chloroplast] + 0.0266649 prot_G01698 [chloroplast] + 0.0144323 prot_P56761 [chloroplast] + 0.00342562 prot_P56779 [chloroplast] + 0.00150243 prot_P56781 [chloroplast] + 0.0025454 prot_P56782 [chloroplast] + 0.00239724 prot_P56790 [chloroplast] + 0.00163125 prot_P60129 [chloroplast] + 0.00139477 prot_P61839 [chloroplast] + 0.00161446 prot_P62095 [chloroplast] + 0.00152104 prot_P62100 [chloroplast] + 0.00138054 prot_P62109 [chloroplast] + 0.00172321 prot_P62113 [chloroplast] -> O2, oxygen [chloroplast] + 4 H+, proton [thylakoidLumen] + 2 Plastoquinol-9 [chloroplast]
   Genes: ATTanz_1_CG10110 and ATTanz_1_CG10540 and ATTanz_1_CG11250 and ATTanz_1_CG11570 and ATTanz_1_1G15490 and ATTanz_1_1G42390 and ATTanz_1_1G59910 and ATTanz_1_1G70640 and ATTanz_1_2G14190 and ATTanz_1_2G29960 and ATTanz_1_3G30260 and ATTanz_1_4G28350 and ATTanz_1_5G66040 and AtCg00070 and AtCg00080 and AtCg00220 and AtCg00270 and AtCg00300 and AtCg00550 and AtCg00560 and AtCg00570 and AtCg00580 and AtCg00690 and AtCg00700
   KEGG R09503; MetaNetX MNXR112923

3858. photosystem II, EC 1.10.3.9
   2 H2O, water [chloroplast] + 4 H+, proton [chloroplast] + 4 Photon [chloroplast] + 2 Plastoquinone-9 [chloroplast] + 0.00847227 prot_G00024 [chloroplast] + 0.00585607 prot_G00137 [chloroplast] + 0.00852701 prot_G00232 [chloroplast] + 0.0043989 prot_G00284 [chloroplast] + 0.00411388 prot_G00503 [chloroplast] + 0.00354605 prot_G00579 [chloroplast] + 0.0105973 prot_G00800 [chloroplast] + 0.00334461 prot_G00816 [chloroplast] + 0.00721216 prot_G01079 [chloroplast] + 0.0033811 prot_G01568 [chloroplast] + 0.0170967 prot_G01601 [chloroplast] + 0.0266649 prot_G01696 [chloroplast] + 0.0118793 prot_G01706 [chloroplast] + 0.0144323 prot_P56761 [chloroplast] + 0.00342562 prot_P56779 [chloroplast] + 0.00150243 prot_P56781 [chloroplast] + 0.0025454 prot_P56782 [chloroplast] + 0.00239724 prot_P56790 [chloroplast] + 0.00163125 prot_P60129 [chloroplast] + 0.00139477 prot_P61839 [chloroplast] + 0.00161446 prot_P62095 [chloroplast] + 0.00152104 prot_P62100 [chloroplast] + 0.00138054 prot_P62109 [chloroplast] + 0.00172321 prot_P62113 [chloroplast] -> O2, oxygen [chloroplast] + 4 H+, proton [thylakoidLumen] + 2 Plastoquinol-9 [chloroplast]
   Genes: ATTanz_1_CG10190 and ATTanz_1_CG10590 and ATTanz_1_CG10940 and ATTanz_1_CG11030 and ATTanz_1_1G15490 and ATTanz_1_1G42390 and ATTanz_1_1G59910 and ATTanz_1_1G70640 and ATTanz_1_2G14190 and ATTanz_1_2G29960 and ATTanz_1_3G30260 and ATTanz_1_3G46540 and ATTanz_1_4G28350 and AtCg00070 and AtCg00080 and AtCg00220 and AtCg00270 and AtCg00300 and AtCg00550 and AtCg00560 and AtCg00570 and AtCg00580 and AtCg00690 and AtCg00700
   KEGG R09503; MetaNetX MNXR112923

Subsystem: Lightreactions